Pathway: Sulfur cycle - Paenibacillus kribbensis
KEGG pathway pkb01320
Organism: Paenibacillus kribbensis (Prokaryotes > Bacteria > Bacilli > Paenibacillus)
Derived from the reference map by orthology, which does not show that the pathway is active here.
Class: Pathway map

Sulfur is one of the six most common chemical elements CHNOPS that constitute living organisms. This map shows a biogeochemical cycle of sulfur compounds and how different microorganisms are responsible for chemical transformations under different environments including atmospheric, hydrospheric and lithospheric environments. Details of chemical reactions and responsible enzymes are shown in map00920 for Sulfur metabolism. Here chemical transformations are represented by KEGG modules, including sulfur reduction from elemental sulfur to hydrogen sulfide by sulfur-reducing bacteria and archaea, sulfide oxidation from hydrogen sulfide to elemental sulfur by sulfur-oxidizing phototrophs, sulfur oxidataion from thiosulfate to sulfate by sulfur-oxidizing chemotrophs, dissimilatory sulfate reduction by sulfate-reducing bacteria and archaea, and assimilatory sulfate reduction by both prokaryotes and eukaryotes excluding animals.

## Assimilatory sulfate reduction, sulfate => H2S (module M00176, partly present)
Step 1: Sulfate => Adenylyl sulfate. ATP + Sulfate <=> Diphosphate + Adenylyl sulfate (R00529, EC 2.7.7.4). Catalysed by sulfate adenylyltransferase: B4V02_03045.
Step 2: Adenylyl sulfate => 3'-Phosphoadenylyl sulfate. ATP + Adenylyl sulfate <=> ADP + 3'-Phosphoadenylyl sulfate (R00509, EC 2.7.1.25). Catalysed by adenylylsulfate kinase: B4V02_11950.
Step 3: 3'-Phosphoadenylyl sulfate => Sulfite. Thioredoxin + 3'-Phosphoadenylyl sulfate <=> Thioredoxin disulfide + Sulfite + Adenosine 3',5'-bisphosphate (R02021, EC 1.8.4.8). Catalysed by phosphoadenosine phosphosulfate reductase: B4V02_03040.
Step 4: Sulfite => Hydrogen sulfide. Reaction R00858 or R00859. No gene is listed for this step.

## Further reactions
  Hydrogen sulfide => L-Cysteine. O-Acetyl-L-serine + Hydrogen sulfide <=> L-Cysteine + Acetate (R00897, EC 2.5.1.47). Catalysed by cysteine synthase: B4V02_20570, B4V02_24915.

## Other genes on the map
  B4V02_21050: Crp/Fnr family transcriptional regulator [K16937; EC 1.8.5.2]

## Modules complete in this genome
  Cysteine biosynthesis, serine => cysteine (M00021)
